GCF_001424045 (apachecolab/GEM-Generation-Pipeline): NAD Metabolism
Organism: an organism or community that the file does not name
3 reactions and 3 genes.
The model file names no subsystems; reactions are grouped by the subsystem or pathway that their identifiers have in BiGG, VMH, KEGG or MetaCyc, so a group may be only a fragment of its pathway.

1. Deamino-NAD+ nucleotidohydrolase, EC 3.6.1.22, 3.6.1.9
   Deamino-NAD+ + H2O → AMP + 2 H+ + Nicotinate D-ribonucleotide  (cytosol)
   Genes: WP_062595338.1

2. Nicotinate-mononucleotide adenylyltransferase, EC 6.3.5.1
   ATP + Deamino-NAD+ + L-Glutamine + H2O → AMP + L-Glutamate + H+ + Nicotinamide adenine dinucleotide + Diphosphate  (cytosol)
   Genes: WP_062595570.1

3. NMN synthetase, EC 2.4.2.12
   H+ + Nicotinamide + 5-Phospho-alpha-D-ribose 1-diphosphate → NMN + Diphosphate  (cytosol)
   Genes: WP_062595588.1

Genes: WP_062595338.1, WP_062595570.1, WP_062595588.1